Pentose phosphate pathway in an organism or community that the file does not name
Subsystem of universe_cyanobacteria (cdanielmachado/carveme), a genome-scale metabolic model of an organism or community that the file does not name. It holds 19 reactions.
The model file names no subsystems; reactions are grouped by the subsystem or pathway that their identifiers have in BiGG, VMH, KEGG or MetaCyc, so a group may be only a fragment of its pathway.

- D-Glucose + Ubiquinol-8 => D-glucono-1,5-lactone + 4 H+ + Ubiquinone-8 in the cytosol. DGUO, no gene assigned.
- D-Glucose 6-phosphate + NAD+ => 6-phospho-D-glucono-1,5-lactone + H+ + NADH in the cytosol. G6PDH1 (EC 1.1.1.363, 1.1.1.388), no gene assigned.
- D-Glucose 6-phosphate + NADP+ <=> 6-phospho-D-glucono-1,5-lactone + H+ + NADPH in the cytosol. Glucose 6-phosphate dehydrogenase (EC 1.1.1.363, 1.1.1.49), no gene assigned.
- 6-phospho-D-glucono-1,5-lactone + H2O => 6-Phospho-D-gluconate + H+ in the cytosol. 6-phosphogluconolactonase (EC 3.1.1.31), no gene assigned.
- 6-Phospho-D-gluconate => 2-Dehydro-3-deoxy-D-gluconate 6-phosphate + H2O in the cytosol. 6-phosphogluconate dehydratase (EC 4.2.1.12), no gene assigned.
- 2-Dehydro-3-deoxy-D-gluconate 6-phosphate => Glyceraldehyde 3-phosphate + Pyruvate in the cytosol. 2-dehydro-3-deoxy-phosphogluconate aldolase (EC 4.1.2.14, 4.1.2.55), no gene assigned.
- Glyceraldehyde 3-phosphate + Sedoheptulose 7-phosphate <=> D-Erythrose 4-phosphate + D-Fructose 6-phosphate in the cytosol. Transaldolase (EC 2.2.1.2), no gene assigned.
- Sedoheptulose 1,7-bisphosphate <=> Dihydroxyacetone phosphate + D-Erythrose 4-phosphate in the cytosol. Sedoheptulose 1,7-bisphosphate D-glyceraldehyde-3-phosphate-lyase (EC 4.1.2, 4.1.2.13), no gene assigned.
- D-Erythrose 4-phosphate + D-Xylulose 5-phosphate <=> D-Fructose 6-phosphate + Glyceraldehyde 3-phosphate in the cytosol. Transketolase (EC 2.2.1.1), no gene assigned.
- Alpha-D-Ribose 5-phosphate + D-Xylulose 5-phosphate <=> Glyceraldehyde 3-phosphate + Sedoheptulose 7-phosphate in the cytosol. Transketolase (EC 2.2.1.1), no gene assigned.
- ATP + Sedoheptulose 7-phosphate => ADP + H+ + Sedoheptulose 1,7-bisphosphate in the cytosol. Phosphofructokinase (s7p) (EC 2.7.1, 2.7.1.11), no gene assigned.
- H2O + Sedoheptulose 1,7-bisphosphate => Phosphate + Sedoheptulose 7-phosphate in the cytosol. Sedoheptulose-bisphosphatase (EC 3.1.3.11, 3.1.3.37), no gene assigned.
- 6-Phospho-D-gluconate + NADP+ => CO2 + NADPH + D-Ribulose 5-phosphate in the cytosol. Phosphogluconate dehydrogenase (EC 1.1.1.351, 1.1.1.44), no gene assigned.
- D-Ribulose 5-phosphate <=> D-Xylulose 5-phosphate in the cytosol. Ribulose 5-phosphate 3-epimerase (EC 5.1.3.1), no gene assigned.
- Phosphate + D-Xylulose 5-phosphate => Acetyl phosphate + Glyceraldehyde 3-phosphate + H2O in the cytosol. Phosphoketolase (xylulose-5-phosphate utilizing), no gene assigned.
- Alpha-D-Ribose 5-phosphate <=> D-Ribulose 5-phosphate in the cytosol. Ribose-5-phosphate isomerase (EC 5.3.1.6), no gene assigned.
- D-Glucose 6-phosphate <=> Beta D glucose 6 phosphate in the cytosol. Glucose 6 phosphate isomerase (EC 5.1.3.15, 5.3.1.9), no gene assigned.
- Beta D glucose 6 phosphate + NADP+ => 6-phospho-D-glucono-1,5-lactone + H+ + NADPH in the cytosol. Beta-D-Glucose-6-phosphate NADP+ 1-oxoreductase (EC 1.1.1.363, 1.1.1.49), no gene assigned.
- 2-deoxy-alpha-D-ribose 1-phosphate => 2-Deoxy-D-ribose 5-phosphate + 2 H+ in the cytosol. PPM2_2, no gene assigned.